A KEGG organism pathway
Organism: Morus notabilis (Eukaryotes > Plants > Eudicots > Mulberry family)
Derived from the reference map by orthology, which does not show that the pathway is active here.
Only part of this genome's gene assignments is listed here.

Reaction sequence 1:
1. Nitrate => Nitrite. Nitrite + NAD+ + H2O <=> Nitrate + NADH + H+ (R00794, EC 1.7.1.1, 1.7.1.2). Catalysed by nitrate reductase (NAD(P)H): 21403045. Alternatively: Nitrite + NADP+ + H2O <=> Nitrate + NADPH + H+ (R00796, EC 1.7.1.2, 1.7.1.3). Catalysed by nitrate reductase (NAD(P)H): 21403045.
2. Nitrite => Ammonia. Ammonia + 2 H2O + 6 Oxidized ferredoxin <=> Nitrite + 6 Reduced ferredoxin + 6 H+ (R00790, EC 1.7.7.1). Catalysed by ferredoxin-nitrite reductase: 21410142.

Name of this pathway: Nitrogen cycle - Morus notabilis
KEGG pathway mnt01310
Class: Pathway map

Modules complete in this genome:
* Assimilatory nitrate reduction, nitrate => ammonia (M00531)
